AGORA 1.03 Micrococcus luteus NCTC 2665: Exchange/demand reaction
Organism: Micrococcus luteus NCTC 2665
126 reactions and 99 genes.

1. Demand for ATP, Cytosolic (DM_atp_c_)
   ATP + H2O → ADP + H+ + phosphate  (cytosol)

2. DNA replication (dreplication)
   → DNA replication  (cytosol)
   Genes: unknown gene and g.1629.peg.1875 and (g.1629.peg.1522 or g.1629.peg.2237) and g.1629.peg.1444 and g.1629.peg.698 and g.1629.peg.1309 and (g.1629.peg.456 or g.1629.peg.412) and g.1629.peg.1111 and g.1629.peg.838 and unknown gene and g.1629.peg.1322 and g.1629.peg.1885 and unknown genes and g.1629.peg.1739 and g.1629.peg.369 and g.1629.peg.682 and g.1629.peg.611 and unknown genes and g.1629.peg.1824

3. Protein biosynthesis (pbiosynthesis)
   → Protein biosynthesis  (cytosol)
   Genes: g.1629.peg.652 and g.1629.peg.968 and g.1629.peg.416 and g.1629.peg.155 and g.1629.peg.192 and g.1629.peg.916 and g.1629.peg.78 and g.1629.peg.202 and g.1629.peg.818 and g.1629.peg.561 and g.1629.peg.318 and unknown gene and g.1629.peg.704 and g.1629.peg.364 and g.1629.peg.270 and g.1629.peg.628 and g.1629.peg.1117 and g.1629.peg.1395 and g.1629.peg.1211 and g.1629.peg.865 and g.1629.peg.1148 and g.1629.peg.26 and g.1629.peg.792 and unknown gene and g.1629.peg.2263 and g.1629.peg.467 and g.1629.peg.1881 and g.1629.peg.839 and g.1629.peg.363 and g.1629.peg.307 and g.1629.peg.921 and g.1629.peg.35 and unknown gene and g.1629.peg.504 and g.1629.peg.538 and g.1629.peg.211 and g.1629.peg.2243 and g.1629.peg.2258 and g.1629.peg.2055 and g.1629.peg.1370 and g.1629.peg.153 and g.1629.peg.826 and g.1629.peg.2016 and g.1629.peg.62 and g.1629.peg.2121 and g.1629.peg.124 and g.1629.peg.587 and g.1629.peg.1477 and g.1629.peg.191 and g.1629.peg.272 and unknown gene and g.1629.peg.781 and g.1629.peg.400 and g.1629.peg.2239 and g.1629.peg.715 and g.1629.peg.321 and g.1629.peg.721 and g.1629.peg.2165 and g.1629.peg.255 and g.1629.peg.2062 and g.1629.peg.643 and g.1629.peg.1482 and g.1629.peg.744 and g.1629.peg.2253 and g.1629.peg.598 and g.1629.peg.1577 and g.1629.peg.1095 and g.1629.peg.422 and g.1629.peg.588 and g.1629.peg.2133 and g.1629.peg.710 and unknown gene and g.1629.peg.917 and g.1629.peg.1043 and g.1629.peg.866 and g.1629.peg.2146 and g.1629.peg.65

4. RNA transcription (rtranscription)
   → RNA transcription  (cytosol)
   Genes: g.1629.peg.2035 and unknown gene and g.1629.peg.1570 and g.1629.peg.1069 and unknown gene and g.1629.peg.604 and g.1629.peg.701 and g.1629.peg.1540 and g.1629.peg.2033 and g.1629.peg.790 and g.1629.peg.697 and g.1629.peg.543 and unknown gene

Boundary reactions, cytosol, leaves the system: 2-(Hydroxymethyl)phenol; 5-Methylthio-D-ribose; glycolaldehyde; 5-Deoxyadenosine; L-homocysteine.

Boundary reactions, cytosol, both ways: 4,5-dihydroxy-2,3-pentanedione; Produced biomass; Reduced glutathione.

Boundary reactions, extracellular space, both ways: meso-2,6-Diaminoheptanedioate; 3-methyl-2-oxopentanoate; 4-Aminobenzoate; L-cysteate(1-); acetate; acetoacetate; acetaldehyde; L-alanine; L-alanyl-L-aspartate; L-alanyl-L-glutamine; L-alanyl-L-glutamate; L-alanylglycine; L-alanyl-L-histidine; L-alanyl-L-leucine; L-alanyl-L-threonine; D-Arabinose; L-asparagine; L-aspartate(1-); (R)-3-hydroxybutyrate; Biotin; butyrate; butanesulfonate; calcium(2+); Cadmium; L-cysteinylglycine; Choline; Chloride; carbon dioxide; Co2+; Cu2+; L-cysteine; Deoxycytidine; ethanesulfonate; Fe2+; Fe3+; Folate; Formate; D-Fructose; glycolaldehyde; D-glucose; L-glutamine; L-glutamate(1-); Glycine; Glycyl-L-asparagine; Glycyl-L-aspartate; Glycerol; Gly-Cys; Glycyl-L-glutamine; Glycyl-L-glutamate; Glycylleucine; Glycyl-L-methionine; Glycylphenylalanine; Glycylproline; Glycyl-L-tyrosine; Reduced glutathione; Guanine; proton; Water; Hydrogen sulfide; hexanesulfonate; Hg2+; L-histidine; Hypoxanthine; L-isoleucine; Isethionic acid; potassium; (S)-lactate; L-leucine; L-lysinium(1+); Maltose; Maltohexaose; maltotriose; D-Mannose; D-Methionine; L-methionine; L-methionyl-L-alanine; L-methionine-R-sulfoxide; L-Methionine Sulfoxide; magnesium; Mn2+; 3-(n-Morpholino)Propanesulfonic Acid; methanesulfonate; Sodium; Nicotinate; Ammonium; nickel; O2; Lead; L-phenylalanine; Protoheme; hydrogenphosphate; propionate; L-proline; Pyridoxamine; Pyridoxal; Pyridoxine; pyruvate; Ubiquinone-8; Salicin; L-serine; sulfate; Succinate; Sucrose; sulfoacetate; Taurine; Thiamin; L-threonine; Trehalose; L-tryptophan; L-tyrosine; uracil; Urea; L-valine; Zinc.